One subsystem of blankName (saracardoso/Metabolic_Models), a genome-scale metabolic model of Homo sapiens: 74 reactions and 66 genes.

1. MAR00453, EC 1.1.1.1, 1.1.1.2, 1.1.1.21, 1.1.1.72
   glyceraldehyde + H+ + NADPH ⇌ glycerol + NADP+  (cytosol)
   Genes: AKR1B1 or AKR1A1 or ADH6 or ADH1A or ADH7 or ADH1B or ADH5 or AKR1B10 or ADH4 or ADH1C
   Evidence: PMID 11716357, 6753936, 6815419, 8916913, 9693960

2. MAR00456, EC 1.2.1.3
   glyceraldehyde + H2O + NAD+ → glycerate + 2 H+ + NADH  (cytosol)
   Genes: ALDH3A2 or ALDH2 or ALDH1B1 or ALDH9A1 or ALDH7A1
   Evidence: PMID 12705826, 170276, 6189823, 6285247, 8155713 Closed in the default model.

3. MAR00458, EC 1.1.1.1, 1.1.1.2, 1.1.1.21, 1.1.1.72
   glycerol + NADP+ → glyceraldehyde + H+ + NADPH  (mitochondria)
   Genes: AKR1B1 or AKR1A1 or ADH6 or ADH1A or ADH7 or ADH1B or ADH5 or AKR1B10 or ADH4 or ADH1C
   Evidence: PMID 11716357, 6753936, 6815419, 8916913, 9693960

4. MAR00459, EC 1.2.1.3
   glyceraldehyde + H2O + NAD+ → glycerate + 2 H+ + NADH  (mitochondria)
   Genes: ALDH3A2 or ALDH2 or ALDH1B1 or ALDH9A1 or ALDH7A1
   Evidence: PMID 12705826, 170276, 6189823, 6285247, 8155713

5. MAR00486, EC 2.3.1.15
   lauroyl-CoA + sn-glycerol-3-phosphate → 1-acylglycerol-3P-laur + CoA  (cytosol)
   Genes: GPAM or GPAT3 or GPAT4 or GPAT2
   Evidence: PMID 12573444, 17170135, 17389595

6. MAR00487, EC 2.3.1.15
   sn-glycerol-3-phosphate + tridecanoyl-CoA → 1-acylglycerol-3P-tridec + CoA  (cytosol)
   Genes: GPAM or GPAT3 or GPAT4 or GPAT2
   Evidence: PMID 12573444, 17170135, 17389595

7. MAR00488, EC 2.3.1.15
   myristoyl-CoA + sn-glycerol-3-phosphate → 1-acylglycerol-3P-myrist + CoA  (cytosol)
   Genes: GPAM or GPAT3 or GPAT4 or GPAT2
   Evidence: PMID 12573444, 17170135, 17389595

8. MAR00489, EC 2.3.1.15
   (9E)-tetradecenoyl-CoA + sn-glycerol-3-phosphate → 1-acylglycerol-3P-9-tetrade + CoA  (cytosol)
   Genes: GPAM or GPAT3 or GPAT4 or GPAT2
   Evidence: PMID 12573444, 17170135, 17389595

9. MAR00490, EC 2.3.1.15
   (7Z)-tetradecenoyl-CoA + sn-glycerol-3-phosphate → 1-acylglycerol-3P-7-tetrade + CoA  (cytosol)
   Genes: GPAM or GPAT3 or GPAT4 or GPAT2
   Evidence: PMID 12573444, 17170135, 17389595

10. MAR00491, EC 2.3.1.15
   5-tetradecenoyl-CoA + sn-glycerol-3-phosphate → 1-acylglycerol-3P-5-tetrade + CoA  (cytosol)
   Genes: GPAM or GPAT3 or GPAT4 or GPAT2
   Evidence: PMID 12573444, 17170135, 17389595

11. MAR00492, EC 2.3.1.15
   pentadecanoyl-CoA + sn-glycerol-3-phosphate → 1-acylglycerol-3P-pentade + CoA  (cytosol)
   Genes: GPAM or GPAT3 or GPAT4 or GPAT2
   Evidence: PMID 12573444, 17170135, 17389595

12. MAR00493, EC 2.3.1.15
   palmitoyl-CoA + sn-glycerol-3-phosphate → 1-acylglycerol-3P-palm + CoA  (cytosol)
   Genes: GPAM or GPAT3 or GPAT4 or GPAT2
   Evidence: PMID 12573444, 17170135, 17389595

13. MAR00494, EC 2.3.1.15
   palmitoleoyl-CoA + sn-glycerol-3-phosphate → 1-acylglycerol-3P-palmn + CoA  (cytosol)
   Genes: GPAM or GPAT3 or GPAT4 or GPAT2
   Evidence: PMID 12573444, 17170135, 17389595 Closed in the default model.

14. MAR00495, EC 2.3.1.15
   7-hexadecenoyl-CoA + sn-glycerol-3-phosphate → 1-acylglycerol-3P-7-hexade + CoA  (cytosol)
   Genes: GPAM or GPAT3 or GPAT4 or GPAT2
   Evidence: PMID 12573444, 17170135, 17389595

15. MAR00496, EC 2.3.1.15
   heptadecanoyl-CoA + sn-glycerol-3-phosphate → 1-acylglycerol-3P-heptade + CoA  (cytosol)
   Genes: GPAM or GPAT3 or GPAT4 or GPAT2
   Evidence: PMID 12573444, 17170135, 17389595

16. MAR00497, EC 2.3.1.15
   (10Z)-heptadecenoyl-CoA + sn-glycerol-3-phosphate → 1-acylglycerol-3P-10-heptade + CoA  (cytosol)
   Genes: GPAM or GPAT3 or GPAT4 or GPAT2
   Evidence: PMID 12573444, 17170135, 17389595

17. MAR00498, EC 2.3.1.15
   9-heptadecenoyl-CoA + sn-glycerol-3-phosphate → 1-acylglycerol-3P-9-heptade + CoA  (cytosol)
   Genes: GPAM or GPAT3 or GPAT4 or GPAT2
   Evidence: PMID 12573444, 17170135, 17389595

18. MAR00499, EC 2.3.1.15
   sn-glycerol-3-phosphate + stearoyl-CoA → 1-acylglycerol-3P-stea + CoA  (cytosol)
   Genes: GPAM or GPAT3 or GPAT4 or GPAT2
   Evidence: PMID 12573444, 17170135, 17389595

19. MAR00500, EC 2.3.1.15
   (13Z)-octadecenoyl-CoA + sn-glycerol-3-phosphate → 1-acylglycerol-3P-13-octade + CoA  (cytosol)
   Genes: GPAM or GPAT3 or GPAT4 or GPAT2
   Evidence: PMID 12573444, 17170135, 17389595

20. MAR00501, EC 2.3.1.15
   cis-vaccenoyl-CoA + sn-glycerol-3-phosphate → 1-acylglycerol-3P-cis-vac + CoA  (cytosol)
   Genes: GPAM or GPAT3 or GPAT4 or GPAT2
   Evidence: PMID 12573444, 17170135, 17389595

21. MAR00502, EC 2.3.1.15
   oleoyl-CoA + sn-glycerol-3-phosphate → 1-acylglycerol-3P-ol + CoA  (cytosol)
   Genes: GPAM or GPAT3 or GPAT4 or GPAT2
   Evidence: PMID 12573444, 17170135, 17389595

22. MAR00503, EC 2.3.1.15
   (9E)-octadecenoyl-CoA + sn-glycerol-3-phosphate → 1-acylglycerol-3P-9-octade + CoA  (cytosol)
   Genes: GPAM or GPAT3 or GPAT4 or GPAT2
   Evidence: PMID 12573444, 17170135, 17389595

23. MAR00504, EC 2.3.1.15
   (7Z)-octadecenoyl-CoA + sn-glycerol-3-phosphate → 1-acylglycerol-3P-7-octade + CoA  (cytosol)
   Genes: GPAM or GPAT3 or GPAT4 or GPAT2
   Evidence: PMID 12573444, 17170135, 17389595

24. MAR00505, EC 2.3.1.15
   (6Z,9Z)-octadecadienoyl-CoA + sn-glycerol-3-phosphate → 1-acylglycerol-3P-6,9-octa + CoA  (cytosol)
   Genes: GPAM or GPAT3 or GPAT4 or GPAT2
   Evidence: PMID 12573444, 17170135, 17389595

25. MAR00506, EC 2.3.1.15
   nonadecanoyl-CoA + sn-glycerol-3-phosphate → 1-acylglycerol-3P-nanode + CoA  (cytosol)
   Genes: GPAM or GPAT3 or GPAT4 or GPAT2

26. MAR00507, EC 2.3.1.15
   eicosanoyl-CoA + sn-glycerol-3-phosphate → 1-acylglycerol-3P-eico + CoA  (cytosol)
   Genes: GPAM or GPAT3 or GPAT4 or GPAT2
   Evidence: PMID 12573444, 17170135, 17389595

27. MAR00508, EC 2.3.1.15
   (13Z)-eicosenoyl-CoA + sn-glycerol-3-phosphate → 1-acylglycerol-3P-13-eicose + CoA  (cytosol)
   Genes: GPAM or GPAT3 or GPAT4 or GPAT2
   Evidence: PMID 12573444, 17170135, 17389595

28. MAR00509, EC 2.3.1.15
   (11Z)-eicosenoyl-CoA + sn-glycerol-3-phosphate → 1-acylglycerol-3P-11-eico + CoA  (cytosol)
   Genes: GPAM or GPAT3 or GPAT4 or GPAT2
   Evidence: PMID 12573444, 17170135, 17389595

29. MAR00510, EC 2.3.1.15
   9-eicosenoyl-CoA + sn-glycerol-3-phosphate → 1-acylglycerol-3P-9-eicose + CoA  (cytosol)
   Genes: GPAM or GPAT3 or GPAT4 or GPAT2
   Evidence: PMID 12573444, 17170135, 17389595

30. MAR00511, EC 2.3.1.15
   (8Z,11Z)-eicosadienoyl-CoA + sn-glycerol-3-phosphate → 1-acylglycerol-3P-8,11-eico + CoA  (cytosol)
   Genes: GPAM or GPAT3 or GPAT4 or GPAT2
   Evidence: PMID 12573444, 17170135, 17389595

31. MAR00512, EC 2.3.1.15
   (5Z,8Z,11Z)-eicosatrienoyl-CoA + sn-glycerol-3-phosphate → 1-acylglycerol-3P-5,8,11-eico + CoA  (cytosol)
   Genes: GPAM or GPAT3 or GPAT4 or GPAT2
   Evidence: PMID 12573444, 17170135, 17389595

32. MAR00513, EC 2.3.1.15
   heneicosanoyl-CoA + sn-glycerol-3-phosphate → 1-acylglycerol-3P-heneico + CoA  (cytosol)
   Genes: GPAM or GPAT3 or GPAT4 or GPAT2

33. MAR00514, EC 2.3.1.15
   docosanoyl-CoA + sn-glycerol-3-phosphate → 1-acylglycerol-3P-docosa + CoA  (cytosol)
   Genes: GPAM or GPAT3 or GPAT4 or GPAT2
   Evidence: PMID 12573444, 17170135, 17389595

34. MAR00515, EC 2.3.1.15
   (13Z)-docosenoyl-CoA + sn-glycerol-3-phosphate → 1-acylglycerol-3P-13-docose + CoA  (cytosol)
   Genes: GPAM or GPAT3 or GPAT4 or GPAT2
   Evidence: PMID 12573444, 17170135, 17389595

35. MAR00516, EC 2.3.1.15
   (11Z)-docosenoyl-CoA + sn-glycerol-3-phosphate → 1-acylglycerol-3P-11-docose + CoA  (cytosol)
   Genes: GPAM or GPAT3 or GPAT4 or GPAT2
   Evidence: PMID 12573444, 17170135, 17389595

36. MAR00517, EC 2.3.1.15
   sn-glycerol-3-phosphate + tricosanoyl-CoA → 1-acylglycerol-3P-trico + CoA  (cytosol)
   Genes: GPAM or GPAT3 or GPAT4 or GPAT2
   Evidence: PMID 12573444, 17170135, 17389595

37. MAR00518, EC 2.3.1.15
   sn-glycerol-3-phosphate + tetracosanoyl-CoA → 1-acylglycerol-3P-tetraco + CoA  (cytosol)
   Genes: GPAM or GPAT3 or GPAT4 or GPAT2
   Evidence: PMID 12573444, 17170135, 17389595

38. MAR00519, EC 2.3.1.15
   (15Z)-tetracosenoyl-CoA + sn-glycerol-3-phosphate → 1-acylglycerol-3P-15-tetra + CoA  (cytosol)
   Genes: GPAM or GPAT3 or GPAT4 or GPAT2
   Evidence: PMID 12573444, 17170135, 17389595

39. MAR00520, EC 2.3.1.15
   hexacosanoyl-CoA + sn-glycerol-3-phosphate → 1-acylglycerol-3P-hexacosa + CoA  (cytosol)
   Genes: GPAM or GPAT3 or GPAT4 or GPAT2
   Evidence: PMID 12573444, 17170135, 17389595

40. MAR00521, EC 2.3.1.15
   hexacosenoyl-CoA + sn-glycerol-3-phosphate → 1-acylglycerol-3P-hexecose + CoA  (cytosol)
   Genes: GPAM or GPAT3 or GPAT4 or GPAT2
   Evidence: PMID 12573444, 17170135, 17389595

41. MAR00522, EC 2.3.1.15
   linolenoyl-CoA + sn-glycerol-3-phosphate → 1-acylglycerol-3P-linolen + CoA  (cytosol)
   Genes: GPAM or GPAT3 or GPAT4 or GPAT2
   Evidence: PMID 12573444, 17170135, 17389595

42. MAR00523, EC 2.3.1.15
   (6Z,9Z,12Z,15Z)-octadecatetraenoyl-CoA + sn-glycerol-3-phosphate → 1-acylglycerol-3P-6,9,12,15-octa + CoA  (cytosol)
   Genes: GPAM or GPAT3 or GPAT4 or GPAT2
   Evidence: PMID 12573444, 17170135, 17389595

43. MAR00524, EC 2.3.1.15
   (8Z,11Z,14Z,17Z)-eicosatetraenoyl-CoA + sn-glycerol-3-phosphate → 1-acylglycerol-3P-8,11,14,17-eico + CoA  (cytosol)
   Genes: GPAM or GPAT3 or GPAT4 or GPAT2
   Evidence: PMID 12573444, 17170135, 17389595

44. MAR00525, EC 2.3.1.15
   (5Z,8Z,11Z,14Z,17Z)-eicosapentaenoyl-CoA + sn-glycerol-3-phosphate → 1-acylglycerol-3P-5,8,11,14,17-eico + CoA  (cytosol)
   Genes: GPAM or GPAT3 or GPAT4 or GPAT2
   Evidence: PMID 12573444, 17170135, 17389595

45. MAR00526, EC 2.3.1.15
   (7Z,10Z,13Z,16Z,19Z)-docosapentaenoyl-CoA + sn-glycerol-3-phosphate → 1-acylglycerol-3P-7,10,13,16,19-docosa + CoA  (cytosol)
   Genes: GPAM or GPAT3 or GPAT4 or GPAT2
   Evidence: PMID 12573444, 17170135, 17389595

46. MAR00527, EC 2.3.1.15
   (9Z,12Z,15Z,18Z,21Z)-tetracosapentaenoyl-CoA + sn-glycerol-3-phosphate → 1-acylglycerol-3P-9,12,15,18,21-tetra + CoA  (cytosol)
   Genes: GPAM or GPAT3 or GPAT4 or GPAT2
   Evidence: PMID 12573444, 17170135, 17389595

47. MAR00528, EC 2.3.1.15
   (6Z,9Z,12Z,15Z,18Z,21Z)-tetracosahexaenoyl-CoA + sn-glycerol-3-phosphate → 1-acylglycerol-3P-6,9,12,15,18,21-tetra + CoA  (cytosol)
   Genes: GPAM or GPAT3 or GPAT4 or GPAT2
   Evidence: PMID 12573444, 17170135, 17389595

48. MAR00529, EC 2.3.1.15
   (4Z,7Z,10Z,13Z,16Z,19Z)-docosahexaenoyl-CoA + sn-glycerol-3-phosphate → 1-acylglycerol-3P-4,7,10,13,16,19-doco + CoA  (cytosol)
   Genes: GPAM or GPAT3 or GPAT4 or GPAT2
   Evidence: PMID 12573444, 17170135, 17389595

49. MAR00530, EC 2.3.1.15
   (11Z,14Z,17Z)-eicosatrienoyl-CoA + sn-glycerol-3-phosphate → 1-acylglycerol-3P-11,14,17-eico + CoA  (cytosol)
   Genes: GPAM or GPAT3 or GPAT4 or GPAT2
   Evidence: PMID 12573444, 17170135, 17389595

50. MAR00531, EC 2.3.1.15
   13,16,19-docosatrienoyl-CoA + sn-glycerol-3-phosphate → 1-acylglycerol-3P-13,16,19-doco + CoA  (cytosol)
   Genes: GPAM or GPAT3 or GPAT4 or GPAT2
   Evidence: PMID 12573444, 17170135, 17389595

51. MAR00532, EC 2.3.1.15
   10,13,16,19-docosatetraenoyl-CoA + sn-glycerol-3-phosphate → 1-acylglycerol-3P-10,13,16,19-doco + CoA  (cytosol)
   Genes: GPAM or GPAT3 or GPAT4 or GPAT2
   Evidence: PMID 12573444, 17170135, 17389595

52. MAR00533, EC 2.3.1.15
   12,15,18,21-tetracosatetraenoyl-CoA + sn-glycerol-3-phosphate → 1-acylglycerol-3P-12,15,18,21-tetra + CoA  (cytosol)
   Genes: GPAM or GPAT3 or GPAT4 or GPAT2
   Evidence: PMID 12573444, 17170135, 17389595

53. MAR00534, EC 2.3.1.15
   linoleoyl-CoA + sn-glycerol-3-phosphate → 1-acylglycerol-3P-lin + CoA  (cytosol)
   Genes: GPAM or GPAT3 or GPAT4 or GPAT2
   Evidence: PMID 12573444, 17170135, 17389595

54. MAR00535, EC 2.3.1.15
   gamma-linolenoyl-CoA + sn-glycerol-3-phosphate → 1-acylglycerol-3P-gamma-lin + CoA  (cytosol)
   Genes: GPAM or GPAT3 or GPAT4 or GPAT2
   Evidence: PMID 12573444, 17170135, 17389595

55. MAR00536, EC 2.3.1.15
   dihomo-gamma-linolenoyl-CoA + sn-glycerol-3-phosphate → 1-acylglycerol-3P-dihomo-gamma + CoA  (cytosol)
   Genes: GPAM or GPAT3 or GPAT4 or GPAT2
   Evidence: PMID 12573444, 17170135, 17389595

56. MAR00537, EC 2.3.1.15
   arachidonyl-CoA + sn-glycerol-3-phosphate → 1-acylglycerol-3P-arach + CoA  (cytosol)
   Genes: GPAM or GPAT3 or GPAT4 or GPAT2
   Evidence: PMID 12573444, 17170135, 17389595

57. MAR00538, EC 2.3.1.15
   (7Z,10Z,13Z,16Z)-docosatetraenoyl-CoA + sn-glycerol-3-phosphate → 1-acylglycerol-3P-7,10,13,16-docosa + CoA  (cytosol)
   Genes: GPAM or GPAT3 or GPAT4 or GPAT2
   Evidence: PMID 12573444, 17170135, 17389595

58. MAR00539, EC 2.3.1.15
   (9Z,12Z,15Z,18Z)-tetracosatetraenoyl-CoA + sn-glycerol-3-phosphate → 1-acylglycerol-3P-9,12,15,18-tetraco + CoA  (cytosol)
   Genes: GPAM or GPAT3 or GPAT4 or GPAT2
   Evidence: PMID 12573444, 17170135, 17389595

59. MAR00540, EC 2.3.1.15
   (6Z,9Z,12Z,15Z,18Z)-tetracosapentaenoyl-CoA + sn-glycerol-3-phosphate → 1-acylglycerol-3P-6,9,12,15,18-tetraco + CoA  (cytosol)
   Genes: GPAM or GPAT3 or GPAT4 or GPAT2
   Evidence: PMID 12573444, 17170135, 17389595

60. MAR00541, EC 2.3.1.15
   (4Z,7Z,10Z,13Z,16Z)-docosapentaenoyl-CoA + sn-glycerol-3-phosphate → 1-acylglycerol-3P-4,7,10,13,16-docosa + CoA  (cytosol)
   Genes: GPAM or GPAT3 or GPAT4 or GPAT2
   Evidence: PMID 12573444, 17170135, 17389595

61. MAR00542, EC 2.3.1.15
   (11Z,14Z)-eicosadienoyl-CoA + sn-glycerol-3-phosphate → 1-acylglycerol-3P-11,14-eicosa + CoA  (cytosol)
   Genes: GPAM or GPAT3 or GPAT4 or GPAT2
   Evidence: PMID 12573444, 17170135, 17389595

62. MAR00543, EC 2.3.1.15
   (13Z,16Z)-docosadienoyl-CoA + sn-glycerol-3-phosphate → 1-acylglycerol-3P-13,16-docosa + CoA  (cytosol)
   Genes: GPAM or GPAT3 or GPAT4 or GPAT2
   Evidence: PMID 12573444, 17170135, 17389595

63. MAR00544, EC 2.3.1.15
   10,13,16-docosatrienoyl-CoA + sn-glycerol-3-phosphate → 1-acylglycerol-3P-10,13,16-docosa + CoA  (cytosol)
   Genes: GPAM or GPAT3 or GPAT4 or GPAT2
   Evidence: PMID 12573444, 17170135, 17389595

64. MAR00673, EC 2.7.1.94
   1-acylglycerol-LD-TG1 pool + ATP → ADP + H+ + 1-acylglycerol-3P pool  (cytosol)
   Genes: AGK

65. MAR00588, EC 2.3.1.51
   1-acylglycerol-3P pool + acyl-CoA pool → CoA + phosphatidate-LD-TAG pool  (cytosol)
   Genes: ABHD5 or AGPAT4 or MBOAT2 or AGPAT5 or AGPAT3 or AGPAT2 or MBOAT1 or LCLAT1 or AGPAT1
   Evidence: PMID 16620771 Closed in the default model.

66. MAR00596, EC 3.1.3.4
   H2O + phosphatidate-LD-TAG pool → 1,2-diacylglycerol-LD-TAG pool + Pi  (cytosol)
   Genes: PLPP1 or LPIN2 or PLPPR2 or PLPPR4 or PLPPR3 or LPIN3 or LPIN1 or PLPP2 or PLPP5 or PLPP3 or PLPP4
   Evidence: PMID 15258914, 8403799 Closed in the default model.

67. MAR00674, EC 2.7.1.94
   1-acylglycerol-LD-PC pool + ATP → ADP + H+ + 1-acylglycerol-3P pool  (cytosol)
   Genes: AGK

68. MAR00675, EC 2.7.1.94
   1-acylglycerol-LD-PE pool + ATP → ADP + H+ + 1-acylglycerol-3P pool  (cytosol)
   Genes: AGK

69. MAR00676, EC 2.7.1.94
   1-acylglycerol-LD-PS pool + ATP → ADP + H+ + 1-acylglycerol-3P pool  (cytosol)
   Genes: AGK

70. MAR00677, EC 2.7.1.94
   1-acylglycerol-LD-PI pool + ATP → ADP + H+ + 1-acylglycerol-3P pool  (cytosol)
   Genes: AGK

71. MAR00678, EC 2.7.1.94
   1-acylglycerol-LD-SM pool + ATP → ADP + H+ + 1-acylglycerol-3P pool  (cytosol)
   Genes: AGK

72. MAR04296, EC 4.2.3.2
   ethanolamine-phosphate + H2O → acetaldehyde + H+ + NH3 + Pi  (cytosol)
   Genes: ETNPPL
   Evidence: PMID 5498429 Closed in the default model.

73. MAR04390, EC 3.1.3.1
   DHAP + H2O → glycerone + Pi  (extracellular)
   Genes: ALPL or ALPP or ALPG or ALPI
   Evidence: PMID 1730777, 3042787 Closed in the default model.

74. MAR05254, EC 3.1.1.4
   H2O + PC-LD pool → 2-lysolecithin pool + H+ + fatty acid pool  (lysosome)
   Genes: PLA2G10 or PLA2G3 or PLA2G4C or PLA2G4A or PLA2G2D or PLA2G12A or PLA2G5 or PLA2G12B or PLA2G2F or PLA2G4D or PLB1 or PLA2G4F or JMJD7-PLA2G4B or PLA2G1B or PLAAT3 or PLA2G6 or PLA2G2C or PLA2G4E or PLA2G2A or PLA2G2E or PLA2G4B
   Evidence: PMID 11275266, 14744027, 7356635 Closed in the default model.

Genes: AKR1B1, AKR1A1, ADH6, ADH1A, ADH7, ADH1B, ADH5, AKR1B10, ADH4, ADH1C, ALDH3A2, ALDH2, ALDH1B1, ALDH9A1, ALDH7A1, GPAM, GPAT3, GPAT4, GPAT2, ABHD5, AGPAT4, MBOAT2, AGPAT5, AGPAT3, AGPAT2, MBOAT1, LCLAT1, AGPAT1, PLPP1, LPIN2, PLPPR2, PLPPR4, PLPPR3, LPIN3, LPIN1, PLPP2, PLPP5, PLPP3, PLPP4, AGK, ETNPPL, ALPL, ALPP, ALPG, ALPI, PLA2G10, PLA2G3, PLA2G4C, PLA2G4A, PLA2G2D, PLA2G12A, PLA2G5, PLA2G12B, PLA2G2F, PLA2G4D, PLB1, PLA2G4F, JMJD7-PLA2G4B, PLA2G1B, PLAAT3, PLA2G6, PLA2G2C, PLA2G4E, PLA2G2A, PLA2G2E, PLA2G4B

Subsystem: Glycerolipid metabolism